One subsystem of bsubtilis (hollowjellyfish0405/GEM-Analysis-gapseq-AlphaGEM-Zebrafish), a genome-scale metabolic model of an organism or community that the file does not name: 15 reactions and 9 genes.

- Homocysteine + 5-Methyltetrahydrofolate → L-Methionine + Tetrahydrofolate in the cytosol. 5-Methyltetrahydrofolate:L-homocysteine S-methyltransferase (EC 2.1.1.13), no gene assigned.
- NAD + Tetrahydrofolate ⇌ H+ + NADH + Dihydrofolate in the cytosol. 5,6,7,8-Tetrahydrofolate:NAD+ oxidoreductase (EC 1.5.1.3, 1.5.1.4), encoded by (sp_O34521_O34521 or sp_P20166_P20166 or sp_P39816_P39816 or sp_P54715_P54715) and sp_P11045_P11045.
- NADP + Tetrahydrofolate ⇌ H+ + NADPH + Dihydrofolate in the cytosol. 5,6,7,8-Tetrahydrofolate:NADP+ oxidoreductase (EC 1.5.1.3, 1.5.1.4), encoded by (sp_O34521_O34521 or sp_P20166_P20166 or sp_P39816_P39816 or sp_P54715_P54715) and sp_P11045_P11045.
- NAD + Dihydrofolate ⇌ H+ + NADH + Folate in the cytosol. Dihydrofolate:NAD+ oxidoreductase (EC 1.5.1.3, 1.5.1.4), encoded by (sp_O34521_O34521 or sp_P20166_P20166 or sp_P39816_P39816 or sp_P54715_P54715) and sp_P11045_P11045.
- H+ + NADPH + Folate → NADP + Dihydrofolate in the cytosol. Dihydrofolate:NADP+ oxidoreductase (EC 1.5.1.3, 1.5.1.4), encoded by (sp_O34521_O34521 or sp_P20166_P20166 or sp_P39816_P39816 or sp_P54715_P54715) and sp_P11045_P11045.
- 2 H+ + 2 NADPH + Folate → 2 NADP + Tetrahydrofolate in the cytosol. 5,6,7,8-tetrahydrofolate:NADP+ oxidoreductase (EC 1.5.1.3, 1.5.1.4), encoded by (sp_O34521_O34521 or sp_P20166_P20166 or sp_P39816_P39816 or sp_P54715_P54715) and sp_P11045_P11045.
- ATP + Formate + Tetrahydrofolate → Phosphate + ADP + 10-Formyltetrahydrofolate in the cytosol. Formate:tetrahydrofolate ligase (ADP-forming) (EC 6.3.4.3), no gene assigned.
- H2O + 5-10-Methenyltetrahydrofolate ⇌ H+ + 10-Formyltetrahydrofolate in the cytosol. 5,10-Methenyltetrahydrofolate 5-hydrolase(decyclizing) (EC 3.5.4.9), encoded by sp_P54382_P54382.
- H2O + Glycine + 5-10-Methylenetetrahydrofolate ⇌ L-Serine + Tetrahydrofolate in the cytosol. 5,10-Methylenetetrahydrofolate:glycine hydroxymethyltransferase (EC 2.1.2.1), encoded by sp_P39148_P39148.
- L-Serine + H4MPT → H2O + Glycine + 5,10-Methylenetetrahydromethanopterin in the cytosol. 5,10-methylenetetrahydromethanopterin:glycine hydroxymethyltransferase (EC 2.1.2.1), encoded by sp_P39148_P39148. Closed in the default model.
- 5-10-Methylenetetrahydrofolate + dUMP + FMNH2 ⇌ H+ + FMN + Tetrahydrofolate + dTMP in the cytosol. TMDSf (EC 2.1.1.45), encoded by sp_P11044_P11044.
- 2 H+ + 2 NADH + Folate → 2 NAD + Tetrahydrofolate in the cytosol. 5,6,7,8-Tetrahydrofolate:NAD+ oxidoreductase (EC 1.5.1.3, 1.5.1.4), encoded by (sp_O34521_O34521 or sp_P20166_P20166 or sp_P39816_P39816 or sp_P54715_P54715) and sp_P11045_P11045.
- NADP + 5-10-Methylenetetrahydrofolate ⇌ NADPH + 5-10-Methenyltetrahydrofolate in the cytosol. 5,10-methylenetetrahydrofolate:NADP+ oxidoreductase (EC 1.5.1.5), encoded by sp_P54382_P54382.
- 5-10-Methylenetetrahydrofolate + dUMP → Dihydrofolate + dTMP in the cytosol. 5,10-Methylenetetrahydrofolate:dUMP C-methyltransferase (EC 2.1.1.45), encoded by sp_P11044_P11044.
- 5-Methyltetrahydropteroyltri-L-glutamate + Selenohomocysteine ⇌ Tetrahydropteroyltri-L-glutamate + Selenomethionine in the cytosol. 5-methyltetrahydropteroyltri-L-glutamate:L-selenohomocysteine Se-methyltransferase (EC 2.1.1.14), encoded by sp_P80877_P80877.

Genes: sp_O34521_O34521, sp_P20166_P20166, sp_P39816_P39816, sp_P54715_P54715, sp_P11045_P11045, sp_P39148_P39148, sp_P54382_P54382, sp_P11044_P11044, sp_P80877_P80877

Subsystem: folate transformations II